One subsystem of m9-EX_gal_e10.0-EX_thm_e20.0Context_Model (extrevaro/e-merlin), a genome-scale metabolic model of Escherichia coli str. K-12 substr. MG1655: 10 reactions and 14 genes.
The model file names no subsystems; reactions are grouped by the subsystem or pathway that their identifiers have in BiGG, VMH, KEGG or MetaCyc, so a group may be only a fragment of its pathway.

1. 4-(2-Aminoethyl)-1,2-benzenediol:oxygen oxidoreductase(deaminating)(flavin-containing), EC 1.4.3.21, 1.4.3.4, 1.4.9.2
   Dopamine + H2O + O2 -> 3,4-Dihydroxyphenylacetaldehyde + Hydrogen peroxide + Ammonium  (periplasm)
   Genes: tynA [b1386]

2. Allantoinase, EC 3.5.2.5
   Allantoin + H2O -> Allantoate + H+  (cytosol)
   Genes: allB [b0512]

3. Carbamate kinase, EC 2.7.2.2
   ATP C10H12N5O13P3 + CO2 + Ammonium <-> ADP C10H12N5O10P2 + Carbamoyl phosphate + 2 H+  (cytosol)
   Genes: yahI [b0323] or ybcF [b0521] or yqeA [b2874]

4. Cyanate aminohydrolase, EC 4.2.1.104
   Cyanate + 3 H+ + Bicarbonate -> 2 CO2 + Ammonium  (cytosol)
   Genes: cynS [b0340]

5. NADH:flavorubredoxin oxidoreductase, EC 1.7.1.14
   H+ + Nicotinamide adenine dinucleotide - reduced + 2 Nitric oxide -> H2O + Nitrous oxide + Nicotinamide adenine dinucleotide  (cytosol)
   Genes: norV [b2710] and norW [b2711]

6. Nitrate reductase (Ubiquinol-8)
   Nitrate [periplasm] + Ubiquinol-8 [cytosol] -> H2O [periplasm] + Nitrite [periplasm] + Ubiquinone-8 [cytosol]
   Genes: napC [b2202] and napB [b2203] and napH [b2204] and napG [b2205] and napA [b2206]

7. Nitrate reductase (Menaquinol-8) (periplasm), EC 1.7.99.4
   Menaquinol 8 [cytosol] + Nitrate [periplasm] -> H2O [periplasm] + Menaquinone 8 [cytosol] + Nitrite [periplasm]
   Genes: napC [b2202] and napB [b2203] and napA [b2206]

8. Phenethylamine oxidase, EC 1.4.3.21, 1.4.3.22, 1.4.3.4
   H2O + O2 + Phenethylamine -> Hydrogen peroxide + Ammonium + Phenylacetaldehyde  (periplasm)
   Genes: tynA [b1386]

9. Tyramine:oxygen oxidoreductase(deaminating)(flavin-containing) (periplasm), EC 1.4.3.21, 1.4.3.22, 1.4.3.4
   H2O + O2 + Tyramine -> 4-Hydroxyphenylacetaldehyde + Hydrogen peroxide + Ammonium  (periplasm)
   Genes: tynA [b1386]

10. Ureidoglycolate hydrolase, EC 3.5.1.116, 3.5.3.19
   H2O + 2 H+ + (-)-Ureidoglycolate -> CO2 + Glyoxylate + 2 Ammonium  (cytosol)
   Genes: allA [b0505]

Subsystem: Nitrogen metabolism